A KEGG organism pathway
Organism: Enterobacter hormaechei subsp. xiangfangensis (Prokaryotes > Bacteria > Enterobacteria > Enterobacter)
Derived from the reference map by orthology, which does not show that the pathway is active here.

Reactions:
- Geraniol => Geranial. Geraniol + NADP+ <=> Geranial + NADPH + H+ (R03581, EC 1.1.1.183). Catalysed by alcohol/geraniol dehydrogenase (NADP+): BFV63_19625.
- 7-Methyl-3-oxo-6-octenoyl-CoA => 5-Methylhex-4-enoyl-CoA. 7-Methyl-3-oxo-6-octenoyl-CoA + CoA <=> 5-Methylhex-4-enoyl-CoA + Acetyl-CoA (R08091, EC 2.3.1.16). Catalysed by acetyl-CoA acyltransferase: fadI (BFV63_15430), fadA (BFV63_21145).
- (2E)-5-Methylhexa-2,4-dienoyl-CoA => 3-Hydroxy-5-methylhex-4-enoyl-CoA. (2E)-5-Methylhexa-2,4-dienoyl-CoA + H2O <=> 3-Hydroxy-5-methylhex-4-enoyl-CoA (R08093, EC 4.2.1.17). Catalysed by enoyl-CoA hydratase: BFV63_10455; 3-hydroxyacyl-CoA dehydrogenase / enoyl-CoA hydratase / 3-hydroxybutyryl-CoA epimerase: BFV63_15425; 3-hydroxyacyl-CoA dehydrogenase / enoyl-CoA hydratase / 3-hydroxybutyryl-CoA epimerase / enoyl-CoA isomerase: BFV63_21140.
- 3-Hydroxy-5-methylhex-4-enoyl-CoA => 5-Methyl-3-oxo-4-hexenoyl-CoA. 3-Hydroxy-5-methylhex-4-enoyl-CoA + NAD+ <=> 5-Methyl-3-oxo-4-hexenoyl-CoA + NADH + H+ (R08094, EC 1.1.1.35). Catalysed by 3-hydroxyacyl-CoA dehydrogenase / enoyl-CoA hydratase / 3-hydroxybutyryl-CoA epimerase: BFV63_15425; 3-hydroxyacyl-CoA dehydrogenase / enoyl-CoA hydratase / 3-hydroxybutyryl-CoA epimerase / enoyl-CoA isomerase: BFV63_21140.
- 5-Methyl-3-oxo-4-hexenoyl-CoA => 3-Methylcrotonyl-CoA. 5-Methyl-3-oxo-4-hexenoyl-CoA + CoA <=> 3-Methylcrotonyl-CoA + Acetyl-CoA (R08095, EC 2.3.1.16). Catalysed by acetyl-CoA acyltransferase: fadI, fadA.
- cis-2-Methyl-5-isopropylhexa-2,5-dienoyl-CoA => 3-Hydroxy-2,6-dimethyl-5-methylene-heptanoyl-CoA. cis-2-Methyl-5-isopropylhexa-2,5-dienoyl-CoA + H2O <=> 3-Hydroxy-2,6-dimethyl-5-methylene-heptanoyl-CoA (R06411, EC 4.2.1.17). Catalysed by enoyl-CoA hydratase: BFV63_10455; 3-hydroxyacyl-CoA dehydrogenase / enoyl-CoA hydratase / 3-hydroxybutyryl-CoA epimerase: BFV63_15425; 3-hydroxyacyl-CoA dehydrogenase / enoyl-CoA hydratase / 3-hydroxybutyryl-CoA epimerase / enoyl-CoA isomerase: BFV63_21140.
- trans-2-Methyl-5-isopropylhexa-2,5-dienoyl-CoA => 3-Hydroxy-2,6-dimethyl-5-methylene-heptanoyl-CoA. trans-2-Methyl-5-isopropylhexa-2,5-dienoyl-CoA + H2O <=> 3-Hydroxy-2,6-dimethyl-5-methylene-heptanoyl-CoA (R06412, EC 4.2.1.17). Catalysed by enoyl-CoA hydratase: BFV63_10455; 3-hydroxyacyl-CoA dehydrogenase / enoyl-CoA hydratase / 3-hydroxybutyryl-CoA epimerase: BFV63_15425; 3-hydroxyacyl-CoA dehydrogenase / enoyl-CoA hydratase / 3-hydroxybutyryl-CoA epimerase / enoyl-CoA isomerase: BFV63_21140.
- Nerol => cis-Citral. Nerol + NADP+ <=> cis-Citral + NADPH + H+ (R08083, EC 1.1.1.183). Catalysed by alcohol/geraniol dehydrogenase (NADP+): BFV63_19625.

This pathway is Pinene, camphor and geraniol degradation - Enterobacter hormaechei subsp. xiangfangensis.
KEGG pathway exf00907
Class: Metabolism > Metabolism of terpenoids and polyketides
